AGORA 1.03 Bacteroides pyogenes DSM20611: Valine, leucine, and isoleucine metabolism
Organism: Bacteroides pyogenes DSM20611
23 reactions and 11 genes.

- (R)-2,3-Dihydroxy-3-methylpentanoate + NADP+ <=> (R)-3-Hydroxy-3-methyl-2-oxopentanoate + H+ + NADPH in the cytosol. (R)-2,3-Dihydroxy-3-methylpentanoate:NADP+ oxidoreductase, encoded by g.207059.CDS.1578 or g.207059.CDS.1578.
- (S)-2-Aceto-2-hydroxybutanoate <=> (R)-3-Hydroxy-3-methyl-2-oxopentanoate in the cytosol. (S)-2-Aceto-2-hydroxybutanoate isomerase, encoded by g.207059.CDS.1578 or g.207059.CDS.1578.
- (R)-2,3-Dihydroxy-3-methylbutanoate => 3-methyl-2-oxobutanoate + H2O in the cytosol. dihydroxy-acid dehydratase (2,3-dihydroxy-3-methylbutanoate) (EC 4.2.1.9), encoded by g.207059.CDS.1053.
- 3-Carboxy-3-hydroxy-4-methylpentanoate + CoA + H+ <=> 3-methyl-2-oxobutanoate + Acetyl-CoA + H2O in the cytosol. 3-methyl-2-oxobutanoate synthase, encoded by g.207059.CDS.2330.
- 3-methyl-2-oxobutanoate + CoA + NAD+ => CO2 + isobutyryl-CoA(4-) + NADH in the cytosol. 2-oxoisovalerate dehydrogenase (acylating; 3-methyl-2-oxobutanoate) (EC 1.2.1.25), no gene assigned.
- 2-Oxoglutarate + L-valine <=> 3-methyl-2-oxobutanoate + L-glutamate(1-) in the cytosol. Valine Transaminase (EC 2.6.1.42, 2.6.1.6), encoded by g.207059.CDS.3151.
- 2-Oxoglutarate + L-isoleucine <=> 3-methyl-2-oxopentanoate + L-glutamate(1-) in the cytosol. Isoleucine Transaminase (EC 2.6.1.42), encoded by g.207059.CDS.3151.
- 3-methyl-2-oxopentanoate + CoA + NAD+ => 2-methylbutanoyl-CoA(4-) + CO2 + NADH in the cytosol. 2-oxoisovalerate dehydrogenase (acylating; 3-methyl-2-oxopentanoate) (EC 1.2.1, 1.2.1.25), encoded by unknown gene.
- 2-Oxoglutarate + L-leucine <=> 4-methyl-2-oxopentanoate + L-glutamate(1-) in the cytosol. Leucine Transaminase (EC 2.6.1.42, 2.6.1.6, 2.6.1.67), encoded by g.207059.CDS.3151.
- 4-methyl-2-oxopentanoate + CoA + NAD+ <=> CO2 + Isovaleryl-CoA + NADH in the cytosol. 2-oxoisovalerate dehydrogenase (acylating; 4-methyl-2-oxopentaoate) (EC 1.2.1, 1.2.1.25), encoded by unknown gene.
- (R)-2,3-Dihydroxy-3-methylpentanoate => 3-methyl-2-oxopentanoate + H2O in the cytosol. Dihydroxy-acid dehydratase (2,3-dihydroxy-3-methylpentanoate) (EC 4.2.1.9), encoded by g.207059.CDS.1053.
- 3-Carboxy-2-hydroxy-4-methylpentanoate + NAD+ <=> 3-Carboxy-4-methyl-2-oxopentanoate + H+ + NADH in the cytosol. 3-isopropylmalate dehydrogenase (EC 1.1.1.85), encoded by g.207059.CDS.2566 or g.207059.CDS.2566.
- 3-Carboxy-4-methyl-2-oxopentanoate + H+ => 4-methyl-2-oxopentanoate + CO2 in the cytosol. 2-Oxo-4-methyl-3-carboxypentanoate decarboxylation (EC 1.1.1.85), encoded by g.207059.CDS.2566.
- 3-Carboxy-2-hydroxy-4-methylpentanoate <=> 2-Isopropylmaleate + H2O in the cytosol. 3-isopropylmalate dehydratase (EC 4.2.1.33), encoded by g.207059.CDS.2821 or g.207059.CDS.2154 or (g.207059.CDS.2821 and g.207059.CDS.2154).
- 2-Isopropylmaleate + H2O <=> 3-Carboxy-3-hydroxy-4-methylpentanoate in the cytosol. 2-isopropylmalate hydratase (EC 4.2.1.33), encoded by g.207059.CDS.2821 or g.207059.CDS.2154 or (g.207059.CDS.2821 and g.207059.CDS.2154).
- (R)-2,3-Dihydroxy-3-methylbutanoate + NADP+ <=> (S)-2-Acetolactate + H+ + NADPH in the cytosol. ketol-acid reductoisomerase (2,3-dihydroxy-3-methylbutanoate) (EC 1.1.1.383, 1.1.1.86), encoded by g.207059.CDS.1578 or g.207059.CDS.1578.
- (S)-2-Acetolactate + Thiamine diphosphate <=> Hydroxy ethyl Thiamin diphosphate + pyruvate in the cytosol. 2-Acetolactate pyruvate-lyase (carboxylating) (EC 2.2.1.6), encoded by g.207059.CDS.1027 and g.207059.CDS.1166.
- 2-Oxobutanoate + Hydroxy ethyl Thiamin diphosphate <=> (S)-2-Aceto-2-hydroxybutanoate + Thiamine diphosphate in the cytosol. (S)-2-Aceto-2-hydroxybutanoate pyruvate-lyase (carboxylating), encoded by g.207059.CDS.1166 and g.207059.CDS.1027.
- H+ + pyruvate + Thiamine diphosphate => CO2 + Hydroxy ethyl Thiamin diphosphate in the cytosol. pyruvatethiamin diphosphate acetaldehydetransferase, encoded by g.207059.CDS.1166 and g.207059.CDS.1027.
- (S)-2-Acetolactate <=> 2-Oxo-3-hydroxyisovalerate in the cytosol. (S)-2-Acetolactate isomerase, encoded by g.207059.CDS.1578.
- (R)-2,3-Dihydroxy-3-methylbutanoate + NADP+ <=> 2-Oxo-3-hydroxyisovalerate + H+ + NADPH in the cytosol. ketol-acid reductoisomerase (2,3-dihydroxy-3-methylbutanoate), encoded by g.207059.CDS.1578 or g.207059.CDS.1578.
- H+ + (S)-methylmalonyl-CoA(5-) => CO2 + Propanoyl-CoA in the cytosol. Methylmalonyl Coenzyme A Decarboxylase (EC 4.1.1.41, 4.1.1.9), encoded by g.207059.CDS.837 or g.207059.CDS.290.
- 4 H2O + 5 L-valine => CO2 + H+ + 6 Isobutyrate, 2-Methylpropanoate + 5 Ammonium in the cytosol. Valine oxidation by gut bacteria, no gene assigned.

Genes: g.207059.CDS.1578, g.207059.CDS.2330, g.207059.CDS.1166, g.207059.CDS.1027, g.207059.CDS.1053, g.207059.CDS.3151, g.207059.CDS.2566, g.207059.CDS.2821, g.207059.CDS.2154, g.207059.CDS.837, g.207059.CDS.290